Drug metabolism - cytochrome P450 in Companilactobacillus mindensis
Subsystem of Lactobacillus mindensis DSM 14500 (Tjmoutinho/Lactobacillus), a genome-scale metabolic model of Companilactobacillus mindensis. It holds 3 reactions and 4 genes.
The model file names no subsystems; reactions are grouped by the subsystem or pathway that their identifiers have in BiGG, VMH, KEGG or MetaCyc, so a group may be only a fragment of its pathway.

1. 4-hydroxy-5-phenyltetrahydro-1,3-oxazin-2-one:NAD+ oxidoreductase, EC 1.1.1.1
   NAD + 4-Hydroxy-5-phenyltetrahydro-1,3-oxazin-2-one <-> NADH + H+ + 5-Phenyl-1,3-oxazinane-2,4-dione  (cytosol)
   Genes: 1423770_._3_._peg_._1268 or 1423770_._3_._peg_._1644 or 1423770_._3_._peg_._1978 or 1423770_._3_._peg_._2169

2. alcophosphamide:NAD+ oxidoreductase, EC 1.1.1.1
   NADH + H+ + Aldophosphamide <-> NAD + Alcophosphamide  (cytosol)
   Genes: 1423770_._3_._peg_._1268 or 1423770_._3_._peg_._1644 or 1423770_._3_._peg_._1978 or 1423770_._3_._peg_._2169

3. 2-phenyl-1,3-propanediol monocarbamate:NAD+ oxidoreductase, EC 1.1.1.1
   NAD + 2-Phenyl-1,3-propanediol monocarbamate <-> NADH + H+ + 3-Carbamoyl-2-phenylpropionaldehyde  (cytosol)
   Genes: 1423770_._3_._peg_._1268 or 1423770_._3_._peg_._1644 or 1423770_._3_._peg_._1978 or 1423770_._3_._peg_._2169

Genes: 1423770_._3_._peg_._1268, 1423770_._3_._peg_._1644, 1423770_._3_._peg_._1978, 1423770_._3_._peg_._2169